Cell wall biosynthesis in Lachnospiraceae bacterium sp 8 1 57FAA
Subsystem of AGORA2 Lachnospiraceae bacterium sp 8 1 57FAA, a genome-scale metabolic model of Lachnospiraceae bacterium sp 8 1 57FAA, version 2.01. It holds 29 reactions and 18 genes.
Reactions are grouped by the subsystem they have in other AGORA2 strains.

- N-Acetyl-beta-D-mannosaminyl-1,4-N-acetyl-D- glucosaminyldiphosphoundecaprenol + 45 CDPglycerol <=> 45 CMP + 45 H+ + Prenol-45n teichoic acid in the cytoplasm. CDP-glycerol polyglycerophosphate glycerophosphotransferase, no gene assigned.
- 45 D-alanine + 45 ATP + Prenol-45n teichoic acid => 45 AMP + 45 H2O + 45 Diphosphate + Prenol-45n teichoic acid-alanine substituted in the cytoplasm. D-alanine-polyphosphoribitol ligase, no gene assigned.
- Peptidoglycan polymer (n-1 subunits) + Prenol-45n teichoic acid-alanine substituted <=> glycerol teichoic acid (n=45), linked, D-ala substituted + Undecaprenyl phosphate in the cytoplasm. Teichoic acid D-alanine substituted export, encoded by 665951.3.peg.1353.
- UDP-N-acetyl-alpha-D-glucosamine(2-) + Undecaprenyl phosphate => UMP + Undecaprenyl diphospho N-acetyl-glucosamine in the cytoplasm. UDP-N-acetylglucosamine:undecaprenylphosphate N-acetylglucosamine -1-phosphate transferase (EC 2.7.8.33), no gene assigned.
- H2O + 30 UDP-N-acetyl-D-galactosamine(2-) + 30 UDPglucose <=> minor teichoic acid (acetylgalactosamine glucose phosphate, n=30) + 30 UDP + 30 UMP in the cytoplasm. Minor teichoic acid synthesis (n=30), no gene assigned.
- UDP-N-acetylmuramoyl-L-alanyl-gamma-D-glutamyl-L-lysyl-D-alanyl-D-alanine + Undecaprenyl phosphate => Undecaprenyl-diphospho-N-acetylmuramoyl-L-alanyl-gamma-D-glutamyl-L-lysyl-D-alanyl-D-alanine + UMP in the cytoplasm. phospho-N-acetylmuramoyl-pentapeptide-transferase (gamma-glutamate) (EC 2.7.8.13), encoded by 665951.3.peg.1440.
- Undecaprenyl-diphospho-N-acetylmuramoyl-L-alanyl-gamma-D-glutamyl-L-lysyl-D-alanyl-D-alanine + UDP-N-acetyl-alpha-D-glucosamine(2-) => H+ + Undecaprenyl-diphospho-N-acetylmuramoyl-(N-acetylglucosamine)-L-alanyl-gamma-D-glutamyl-L-lysyl-D-alanyl-D-alanine + UDP in the cytoplasm. UDP-N-acetylglucosamine-N-acetylmuramyl-(pentapeptide)pyrophosphoryl-undecaprenol N-acetylglucosamine transferase (EC 2.4.1.227), encoded by 665951.3.peg.1113.
- ATP + Ammonium + Undecaprenyl-diphospho-N-acetylmuramoyl-(N-acetylglucosamine)-L-alanyl-gamma-D-glutamyl-L-lysyl-D-alanyl-D-alanine => ADP + H+ + phosphate + Undecaprenyl-diphospho-N-acetylmuramoyl-(N-acetylglucosamine)-L-alanyl-D-isoglutaminyl-L-lysyl-D-alanyl-D-alanine in the cytoplasm. glutamine synthetase (uaaGgla) (EC 6.3.1.2), encoded by 665951.3.peg.1697.
- Undecaprenyl phosphate + UDP-N-acetylmuramoyl-L-alanyl-D-glutamyl-meso-2,6-diaminopimeloyl-D-alanyl-D-alanine => Undecaprenyl-diphospho-N-acetylmuramoyl-L-alanyl-D-glutamyl-meso-2,6-diaminopimeloyl-D-alanyl-D-alanine + UMP in the cytoplasm. phospho-N-acetylmuramoyl-pentapeptide-transferase (meso-2,6-diaminopimelate) (EC 2.7.8.13), encoded by 665951.3.peg.1440.
- UDP-N-acetyl-alpha-D-glucosamine(2-) + Undecaprenyl-diphospho-N-acetylmuramoyl-L-alanyl-D-glutamyl-meso-2,6-diaminopimeloyl-D-alanyl-D-alanine => H+ + Undecaprenyl-diphospho-N-acetylmuramoyl-(N-acetylglucosamine)-L-ala-D-glu-meso-2,6-diaminopimeloyl-D-ala-D-ala + UDP in the cytoplasm. UDP-N-acetylglucosamine-N-acetylmuramyl-(pentapeptide)pyrophosphoryl-undecaprenol N-acetylglucosamine transferase (EC 2.4.1.227), encoded by 665951.3.peg.1113.
- ATP + Ammonium + Undecaprenyl-diphospho-N-acetylmuramoyl-(N-acetylglucosamine)-L-ala-D-glu-meso-2,6-diaminopimeloyl-D-ala-D-ala => ADP + H+ + phosphate + Undecaprenyl-diphospho-N-acetylmuramoyl-(N-acetylglucosamine)-L-alanyl-D-glutaminyl-meso-2,6-diaminopimeloyl-D-alanyl-D-alanine in the cytoplasm. glutamine synthetase (uaagmda) (EC 6.3.1.2), encoded by 665951.3.peg.1697.
- Peptidoglycan polymer (n-1 subunits) + H+ + Undecaprenyl-diphospho-N-acetylmuramoyl-(N-acetylglucosamine)-L-ala-D-glu-meso-2,6-diaminopimeloyl-D-ala-D-ala => Peptidoglycan polymer (n subunits) + CO2 + Undecaprenyl diphosphate in the cytoplasm. Peptidoglycan subunit synthesis, encoded by 665951.3.peg.1198 or 665951.3.peg.1465 or 665951.3.peg.733.
- H2O + Undecaprenyl diphosphate => H+ + phosphate + Undecaprenyl phosphate in the cytoplasm. undecaprenyl-diphosphatase (EC 3.6.1.27), encoded by 665951.3.peg.2125.
- Peptidoglycan polymer (n-1 subunits) + Prenol-45n teichoic acid-glucose substituted <=> glycerol teichoic acid (n=45), linked, glucose substituted + Undecaprenyl phosphate in the cytoplasm. Teichoic acid glucose substituted export, encoded by 665951.3.peg.1353.
- Peptidoglycan polymer (n-1 subunits) + Prenol-45n teichoic acid <=> glycerol teichoic acid (n=45), linked, unsubstituted + Undecaprenyl phosphate in the cytoplasm. Teichoic acid unsubstituted export, encoded by 665951.3.peg.1353.
- Prenol-45n teichoic acid + 45 UDPglucose <=> 45 H+ + Prenol-45n teichoic acid-glucose substituted + 45 UDP in the cytoplasm. Polyglycerol-phosphate alpha-glucosyltransferase, no gene assigned.
- Ethanolamine => Acetaldehyde + Ammonium in the cytoplasm. Ethanolamine ammonia-lyase (EC 4.3.1.7), encoded by 665951.3.peg.1998.
- Acetyl-CoA + D-Glucosamine 1-phosphate => N-Acetyl-D-glucosamine 1-phosphate + CoA + H+ in the cytoplasm. glucosamine-1-phosphate N-acetyltransferase (EC 2.3.1.157), encoded by 665951.3.580_4_5.peg.
- ATP + Ammonium + Undecaprenyl-diphospho-N-acetylmuramoyl-(N-acetylglucosamine)-L-alanyl-D-glutamyl-L-lysyl-D-alanyl-D-alanine => ADP + H+ + phosphate + Undecaprenyl-diphospho-N-acetylmuramoyl-(N-acetylglucosamine)-L-alanyl-D-glutaminyl-L-lysyl-D-alanyl-D-alanine in the cytoplasm. glutamine synthetase (uaaAgld) (EC 6.3.1.2), encoded by 665951.3.peg.1697.
- Glycerol 3-phosphate + fa6coa,Iso-C16:0 CoA Isohexadecanoyl-CoA <=> 1-hexadecanoyl-sn-glycerol 3-phosphate + CoA in the cytoplasm. Hexadecanoyl(palmitoyl)-glycerol-3-phosphate O-acyltransferase, encoded by 665951.3.peg.293 and 665951.3.peg.302.
- D-Glucosamine 1-phosphate <=> D-Glucosamine 6-phosphate in the cytoplasm. phosphoglucosamine mutase (EC 5.4.2.10), encoded by 665951.3.973_3.peg.
- Glycerol 3-phosphate + Stearoyl-CoA (n-C18:0CoA) => 1-octadecanoyl-sn-glycerol 3-phosphate + CoA in the cytoplasm. Stearoyl-glycerol-3-phosphate O-acyltransferase, encoded by 665951.3.peg.293 and 665951.3.peg.302.
- Glycerol 3-phosphate + Tetradecanoyl-CoA (n-C14:0CoA) <=> 1-tetradecanoyl-sn-glycerol 3-phosphate + CoA in the cytoplasm. Tetradecanoyl-CoA(myristoyl)-glycerol-3-phosphate O-acyltransferase, encoded by 665951.3.peg.293 and 665951.3.peg.302.
- H+ + NADPH + UDP-N-acetyl-3-O-(1-carboxyvinyl)-D-glucosamine => NADP+ + UDP-N-acetylmuramate in the cytoplasm. UDP-N-acetylenolpyruvoylglucosamine reductase (EC 1.1.1.158), encoded by 665951.3.peg.992.
- L-alanine + ATP + UDP-N-acetylmuramate => ADP + H+ + phosphate + UDP-N-acetylmuramoyl-L-alanine in the cytoplasm. UDP-N-acetylmuramoyl-L-alanine synthetase (EC 6.3.2.8), encoded by 665951.3.peg.2106.
- ATP + D-Glutamate + UDP-N-acetylmuramoyl-L-alanine => ADP + H+ + phosphate + UDP-N-acetylmuramoyl-L-alanyl-D-glutamate in the cytoplasm. UDP-N-acetylmuramoyl-L-alanyl-D-glutamate synthetase (EC 6.3.2.9), encoded by 665951.3.peg.1441.
- meso-2,6-Diaminoheptanedioate + ATP + UDP-N-acetylmuramoyl-L-alanyl-D-glutamate => ADP + H+ + phosphate + UDP-N-acetylmuramoyl-L-alanyl-D-gamma-glutamyl-meso-2,6-diaminopimelate in the cytoplasm. UDP-N-acetylmuramoyl-L-alanyl-D-glutamyl-meso-2,6-diaminopimelate synthetase (EC 6.3.2.13), encoded by 665951.3.peg.2151.
- D-Alanyl-D-alanine + ATP + UDP-N-acetylmuramoyl-L-alanyl-D-gamma-glutamyl-meso-2,6-diaminopimelate => ADP + H+ + phosphate + UDP-N-acetylmuramoyl-L-alanyl-D-glutamyl-meso-2,6-diaminopimeloyl-D-alanyl-D-alanine in the cytoplasm. UDP-N-acetylmuramoyl-L-alanyl-D-glutamyl-meso-2,6-diaminopimeloyl-D-alanyl-D-alanine synthetase (EC 6.3.2.15), encoded by 665951.3.peg.951.
- Farnesyl diphosphate + 8 Isopentenyl diphosphate => 8 Diphosphate + Undecaprenyl diphosphate in the cytoplasm. Undecaprenyl diphosphate synthase (EC 2.5.1.31), no gene assigned.